Methionine and cysteine metabolism in Homo sapiens
Subsystem of recon3d_qflux_pre190612 (kemplab/FBA-pipeline), a genome-scale metabolic model of Homo sapiens. It holds 55 reactions and 41 genes.

1. 2-Aminoacrylate Sulfotransferase (2AMACSULT)
   2-Aminoacrylic Acid + NADPH + 3'-Phosphoadenylyl Sulfate => NADP+ + L-Cysteic Acid + Adenosine 3,5-Bismonophosphate  (cytosol)
   Genes: SULT1A3
   Note: -this is a lumped rxn w/ an inferred reduction rxn that occurs in conjunction w/ sulfotransferase step; this reduction step has to occur in order for the transformation (2amac-->Lcyst) to be valid -used NADPH as electron donor since it is a common cofactor involved in biosynthetic steps utilizing oxygen (see Neema for further explanations)  MM

2. L-Cysteate:2-Oxoglutarate Aminotransferase (LCYSTAT), EC 2.6.1.1
   L-Cysteic Acid + 2-Oxoglutarate <=> L-Glutamate + 3-Sulfonatopyruvate  (cytosol)
   Genes: GOT1
   Evidence: PMID 3346220
   KEGG R02433
   Note: described in PMID: 3346220 and KEGG  MM

3. L-Sulfolactate Dehydrogenase (NAD+) (SLDx), EC 1.1.1.272
   NAD+ + (S)-3-Sulfonatolactate <=> H+ + NADH + 3-Sulfonatopyruvate  (cytosol)
   Genes: (MDH1B) or (MDH1)
   KEGG R05693
   Note: AMF EC: 1.1.1.272

4. Cysteine Transaminase (CYSTA), EC 2.6.1.3
   2-Oxoglutarate + L-Cysteine <=> L-Glutamate + 3-Mercaptopyruvate  (cytosol)
   Genes: GOT1
   KEGG R00896

5. 2-Keto-4-Methylthiobutyrate Transamination, Reversible (UNK3r)
   L-Glutamate + 2-Keto-4-Methylthiobutyrate <=> 2-Oxoglutarate + L-Methionine  (cytosol)

6. 3-Sulfino-Alanine Transaminase (Irreversible) (3SALATAi), EC 2.6.1.1
   H+ + 2-Oxoglutarate + 3-Sulfino-L-Alanine => L-Glutamate + 3-Sulfinopyruvate  (cytosol)
   Genes: GOT1
   Note: MM. activity measured in rat, 3-sulfinoalanine is substrate found in human brain

7. 3-Sulfinopyruvate Hydrolase (Spotaneous Reaction) (3SPYRSP), EC 2.6.1.1
   H2O + 3-Sulfinopyruvate => H+ + Pyruvate + Sulfite  (cytosol)

8. L-Cysteine L-Homocysteine-Lyase (Deaminating) (r0193), EC 4.4.1.1
   H2O + L-Cysteine <=> Ammonium + H+ + Pyruvate + Hydrosulfide  (cytosol)
   Genes: CTH

9. L-Serine Hydro-Lyase (Adding Homocysteine) (r0210), EC 4.2.1.22
   H+ + L-Serine + Hydrosulfide => H2O + L-Cysteine  (cytosol)
   Genes: (LOC102724560) or (CBS)

10. Glutathione:Cystine Oxidoreductase (CYSGLTH), EC 1.8.4.4
   L-Cystine + 2 Reduced Glutathione <=> 2 L-Cysteine + Glutathione Disulfide (Oxidized Glutathione)  (cytosol)
   KEGG R01113
   Note: reaction according to KEGG  MM

11. 3-Mercaptolactate:Cysteine Reductase (MCLACCYSR)
   NAD+ + L-Cysteine + 3-Mercaptolactate => H+ + NADH + 3-Mercaptolactate-Cysteine Disulfide  (cytosol)

12. NADPH:Coa-Glutathione Oxidoreductase (r0027), EC 1.8.1.9
   NADP+ + 2 L-Cysteine <=> H+ + NADPH + L-Cystine  (cytosol)
   Genes: (TXNRD2) or (TXNRD1)

13. L-Cystine Lysteine-Lyase (Deaminating) (CYSLYSL), EC 4.4.1.1
   H2O + L-Cystine => Ammonium + Pyruvate + 3-Disulfanyl-L-Alanine  (cytosol)
   Note: according to reaction in KEGG  MM

14. Methionine Transaminase (METTRANSc), EC 3.1.1.3
   Pyruvate + L-Methionine <=> L-Alanine + 4-Methyl-Thio-Oxo-Butyrate  (cytosol)
   Note: In the alternative transamination (TA) pathway, methionine is transaminated to 4-methyl-thio-2-oxobutyrate, follwed by the rate limting oxidative decarboxylation to 3-methyl-thiopropionate by the branched chain 2-ketoacid-decarboxylase. In normal humans TA pathway exists but is of minor quantitative importance. In the present study we show that a rat skeletal-muscle preparation convert methionine carbon into TCA cycle intermediates, lactate, glutamate, alanine and CO2. The use of pyruvate as the co-substrate increased the recovery of both labels in CO2 and stimulated transamination. alpha-keto

15. Methionine Decarboxylase (METDECARc), EC 3.1.1.3
   H+ + 4-Methyl-Thio-Oxo-Butyrate => CO2 + 3-Methyl-Thio-Propionate  (cytosol)
   Note: The metabolism of 3-methylthiopropionate appears to be almost exclusively an hepatic process, on the basis of studies with homogenates of rat tissues. Transamination pathway of methionine may contribute significantly to methionine catabolism, especially when the capabilities of trans-sulfuration have been or impaired. 48% of the methionine transamination occurs in skeletal muscle and 40% in liver. One proton added to substrate side for mass and charge balance.

16. L-Cysteine:NAD+ Oxidoreductase; (HMR_3996), EC 1.8.1.6
   H+ + NADH + L-Cystine <=> NAD+ + 2 L-Cysteine  (cytosol)
   KEGG R00892

17. Formation of Sulfocysteine (SFCYSc)
   H+ + Sulfite + L-Cysteine <=> S-Sulfo-L-Cysteine  (cytosol)
   Note: non-enzymatic reaction. Sulfocysteine is excreted in the urine.One proton added for elemental balancing.

18. Formation of Homocystine (LHCYSTIN)
   2 Reduced Glutathione + L-Homocystine <=> 2 L-Homocysteine + Glutathione Disulfide (Oxidized Glutathione)  (cytosol)
   Note: The homocystinurias occur as a result of genetically determined defects in the metabolism of homocysteine (15). The most common etiology, cystathionine-P-synthase deficiency, results in a decrease in the rate of conversion of homocysteine to cystathionine and is generally accompanied by hyper&ethionine&ia. Deficiencies in the remethylation of homocysteine to methionine cause homocystinemia accompanied by hypomethioninemia but are much less common. In all these disorders, accumulated homocysteine is oxidized to homocystine, which is found in excessive amounts in blood and urine.

19. Methionine Synthase (METS), EC 2.1.1.13
   5-Methyltetrahydrofolate + L-Homocysteine => H+ + L-Methionine + 5,6,7,8-Tetrahydrofolate  (cytosol)
   Genes: MTR
   KEGG R00946

20. Methionine Adenosyltransferase (METAT), EC 1.1.1.40
   H2O + ATP + L-Methionine => Orthophosphate + S-Adenosyl-L-Methionine + Diphosphate  (cytosol)
   Genes: (MAT1A) or (MAT2B) and (MAT2A)
   KEGG R00177

21. Histamine N-Methyltransferase (HMR_3915), EC 2.1.1.8
   S-Adenosyl-L-Methionine + 5,6,7,8-Tetrahydrofolate => S-Adenosyl-L-Homocysteine + 5-Methyltetrahydrofolate  (cytosol)
   Genes: HNMT

22. Adenosylhomocysteinase (AHC), EC 3.3.1.1
   H2O + S-Adenosyl-L-Homocysteine <=> Adenosine + L-Homocysteine  (cytosol)
   Genes: (AHCYL1) or (AHCY)

23. Arylesterase (RE1933C), EC 3.1.1.2
   H2O + Homocysteine Thiolactone <=> H+ + L-Homocysteine  (cytosol)

24. Cystathionine Beta-Synthase (CYSTS), EC 4.2.1.22
   L-Serine + L-Homocysteine => H2O + L-Cystathionine  (cytosol)
   Genes: CBS
   KEGG R01290

25. Cystathionine G-Lyase (CYSTGL), EC 4.4.1.1
   H2O + L-Cystathionine => Ammonium + 2-Oxobutanoate + L-Cysteine  (cytosol)
   Genes: CTH
   KEGG R01001

26. S-Adenosyl-L-Methionine:Sarcosine N-Methyltransferase (HMR_4701), EC 1.5.8.4
   H+ + S-Adenosyl-L-Homocysteine + N,N-Dimethylglycine => S-Adenosyl-L-Methionine + Sarcosine  (cytosol)
   Genes: (SARDH) or (DMGDH)
   KEGG R07243

27. S-Adenosyl-L-Methionine:DNA (Cytosine-5-)-Methyltransferase (HMR_4072), EC 2.1.1.37
   S-Adenosyl-L-Methionine + DNA => H+ + S-Adenosyl-L-Homocysteine + DNA 5-Methylcytosine  (cytosol)
   Genes: (DNMT1) or (TRDMT1) or (DNMT3A) or (DNMT3B) or (DNMT3L)
   KEGG R00380

28. N-Acyl-Aliphatic-L-Amino Acid Amidohydrolase (RE2640C), EC 3.5.1.14
   H2O + N-Acetylmethionine <=> Acetate + L-Methionine  (cytosol)
   Genes: ACY1

29. L-Amino-Acid Oxidase (HMR_5390), EC 1.4.3.2
   H2O + Oxygen + L-Methionine => Hydrogen Peroxide + Ammonium + 2-Keto-4-Methylthiobutyrate  (cytosol)
   Genes: IL4I1
   KEGG R00648

30. Sulfite Oxidase (SULFOX), EC 2.3.1.21
   H2O [cytosol] + Sulfite [cytosol] + 2 Ferricytochrome C [mitochondrion] => 2 H+ [cytosol] + 2 Ferrocytochrome C [mitochondrion] + Sulfate [cytosol]
   Genes: SUOX
   Note: MM/TDV; r0140

31. 3-Mercaptopyruvate:Cyanide Sulfurtransferase (r0595), EC 2.8.1.2
   H+ + Sulfite + 3-Mercaptopyruvate => Pyruvate + Thiosulfate  (cytosol)
   Genes: (MPST) or (TST)

32. 3-Mercaptopyruvate:Cyanide Sulfurtransferase (HMR_6515), EC 2.8.1.2
   Sulfite + 3-Mercaptopyruvate => Pyruvate + Thiosulfate  (cytosol)
   Genes: (MPST) or (TST)
   KEGG R03105

33. 3-Mercaptolactate:NAD+ Oxidoreductase (MCLOR), EC 1.1.1.27
   NAD+ + 3-Mercaptolactate <=> H+ + NADH + 3-Mercaptopyruvate  (cytosol)
   Genes: (LDHAL6A) or (LDHA) or (LDHB) or (LDHC) or (UEVLD) or (LDHAL6B)

34. 3-Mercaptopyruvate Sulfurtransferase (MCPST), EC 2.8.1.2
   Hydrogen Cyanide + 3-Mercaptopyruvate => H+ + Pyruvate + Thiocyanate  (cytosol)
   Genes: MPST
   KEGG R03106
   Note: MM AMF. assay developed to find activity in red and white blood cells

35. 3-Sulfino-Alanine Transaminase (Irreversible), Mitochondrial (3SALATAim), EC 2.6.1.1
   H+ + 2-Oxoglutarate + 3-Sulfino-L-Alanine => L-Glutamate + 3-Sulfinopyruvate  (mitochondrion)
   Genes: GOT2
   Note: MM. activity measured in rat, 3-sulfinoalanine is substrate found in human brain

36. 3-Sulfinopyruvate Hydrolase (Spotaneous Reaction), Mitochondrial (3SPYRSPm), EC 3.13.1
   H2O + 3-Sulfinopyruvate => H+ + Pyruvate + Sulfite  (mitochondrion)

37. Sulfite:Oxygen Oxidoreductase (r0142), EC 1.8.3.1
   H2O + Oxygen + Sulfite => Hydrogen Peroxide + Sulfate  (mitochondrion)
   Genes: SUOX
   KEGG R00533

38. Cysteine Transaminase, Mitochondrial (CYSTAm), EC 2.6.1.3
   2-Oxoglutarate + L-Cysteine <=> L-Glutamate + 3-Mercaptopyruvate  (mitochondrion)
   Genes: GOT2

39. L-Cysteate:2-Oxoglutarate Aminotransferase, Mitochondrial (LCYSTATm), EC 2.6.1.1
   2-Oxoglutarate + L-Cysteic Acid <=> L-Glutamate + 3-Sulfonatopyruvate  (mitochondrion)
   Genes: GOT2
   Evidence: PMID 3346220
   Note: described in PMID: 3346220 and KEGG  MM

40. L-Sulfolactate Dehydrogenase (NAD+), Mitochondrial (SLDxm), EC 1.1.1.37
   NAD+ + (S)-3-Sulfonatolactate <=> H+ + NADH + 3-Sulfonatopyruvate  (mitochondrion)
   Genes: MDH2
   Note: AMF EC: 1.1.1.272

41. DNA (Cytosine-5-)-Methyltransferase, Nucleus (DNAMTn), EC 2.1.1.37
   S-Adenosyl-L-Methionine + DNA => S-Adenosyl-L-Homocysteine + H+ + DNA 5-Methylcytosine  (nucleus)
   Genes: (DNMT1) or (TRDMT1) or (DNMT3A) or (DNMT3B)

42. L-Sulfolactate Transport (Cytosol to Extracellular) (SLDt), EC 3.1.2.12
   (S)-3-Sulfonatolactate [cytosol] => (S)-3-Sulfonatolactate [extracellular space]

43. Virtual Reaction/Potential Definition (r0001)
   S-Adenosylmethioninamine => 5-Methylthioadenosine + Adenosylmethioninamine-Potential  (cytosol)

44. Putrescine:Oxygen Oxidoreductase (Deaminating) (r0281), EC 1.4.3.6
   H2O + Oxygen + Putrescine <=> Ammonium + Hydrogen Peroxide + 4-Aminobutanal  (extracellular space)
   Genes: AOC1
   KEGG R01151

45. Amino-Acid N-Acetyltransferase (RE2030M), EC 2.3.1.1
   Acetyl Coenzyme A + L-Methionine <=> H+ + CoA + N-Acetylmethionine  (mitochondrion)
   Genes: NAGS

46. Amino-Acid N-Acetyltransferase (RE2156M), EC 2.3.1.1
   Acetyl Coenzyme A + L-Cystathionine <=> H+ + CoA + N-Acetyl-L-Cystathionine  (mitochondrion)
   Genes: NAGS

47. Amino-Acid N-Acetyltransferase (RE2223M), EC 2.3.1.1
   Acetyl Coenzyme A + L-Cysteine <=> H+ + CoA + N-Acetyl-L-Cysteine  (mitochondrion)
   Genes: NAGS

48. RE3009C
   3'-Phosphoadenylyl Sulfate + Reduced Thioredoxin => 2 H+ + Adenosine 3,5-Bismonophosphate + Sulfite + Oxidized Thioredoxin  (cytosol)
   Genes: SULT1A3

49. Hypotaurine Oxidase, Extracellular (HYPTROXe)
   Oxygen + 2 Hypotaurine => 2 Taurine  (extracellular space)

50. Acireductone Synthase (Homo Sapiens) (DKMPPD3)
   H2O + 2,3-Diketo-5-Methylthio-1-Phosphopentane => H+ + Orthophosphate + 1,2-Dihydroxy-5-(Methylthio)Pent-1-En-3-One  (cytosol)
   Note: taken from RBC model

51. Acireductone Dixoygenase 1 (Homo Sapiens) (DKMPPD2)
   Oxygen + 1,2-Dihydroxy-5-(Methylthio)Pent-1-En-3-One => H+ + Formate + 2-Keto-4-Methylthiobutyrate  (cytosol)
   Note: taken from RBC model

52. L-Serine Ammonia-Lyase Ec:4.3.1.17 (r0060)
   L-Serine => Ammonium + Pyruvate  (cytosol)
   Genes: SDS

53. 5- (Methylthio)-2, 3-Dioxopentyl-Phosphate Phosphohydrolase (Isomerizing) (HMR_5387), EC 3.1.3.77
   H2O + 2,3-Diketo-5-Methylthio-1-Phosphopentane => Orthophosphate + 1,2-Dihydroxy-5-(Methylthio)Pent-1-En-3-One  (cytosol)
   Genes: ENOPH1
   KEGG R07395

54. 1, 2-Dihydroxy-5- (Methylthio)Pent-1-En-3-One:Oxygen Oxidoreductase (Formate- And Co-Forming) (HMR_5388), EC 1.13.11.53
   Oxygen + 1,2-Dihydroxy-5-(Methylthio)Pent-1-En-3-One => 2 H+ + Formate + Carbon Monoxide + 3-(Methylthio)Propionic Acid  (cytosol)
   Genes: ADI1
   KEGG R07363

55. 1, 2-Dihydroxy-5- (Methylthio)Pent-1-En-3-One:Oxygen Oxidoreductase (Formate-Forming) (HMR_5389), EC 1.13.11.54
   Oxygen + 1,2-Dihydroxy-5-(Methylthio)Pent-1-En-3-One => 2 H+ + Formate + 2-Keto-4-Methylthiobutyrate  (cytosol)
   Genes: ADI1
   KEGG R07364